One subsystem of Path2Models BMID000000141961, a genome-scale metabolic model of Methanobacterium sp. (strain AL-21): 1 reaction and 1 gene.
The model assigns no subsystems; reactions are grouped by the KEGG pathway of their KEGG reaction, so a group may be only a fragment of its pathway. Arrows are two-way because the pipeline did not curate directions.

1. Palmitate:CoA ligase (AMP-forming), EC 6.2.1.12, 6.2.1.3
   diphosphate(3-) + AMP + palmitoyl-CoA <-> palmitate + CoA + ATP  (intracellular)
   Genes: Metbo_0278

Subsystem: Fatty acid biosynthesis